One subsystem of AGORA2 Bacillus cereus AH1134, a genome-scale metabolic model of Bacillus cereus AH1134, version 2.01: 13 reactions and 24 genes.

1. 2-Hydroxy-3-oxoadipate glyoxylate-lyase (carboxylating)
   2-Hydroxy-3-oxoadipate + CO2 <-> 2-Oxoglutarate + glyoxylate + H+  (cytosol)
   Genes: BCAH1134_RS12515 or WP_001059250.1

2. glu-L[c]:ferredoxin oxidoreductase (transaminating), EC 1.4.7.1
   Oxidized ferredoxin + 2 L-glutamate <-> 2-Oxoglutarate + Reduced ferredoxin + L-glutamine  (cytosol)
   Genes: 405533.4.1244_5.peg
   MetaNetX MNXR35431

3. Glyoxylate Oxidase
   glyoxylate + H2O + NAD+ -> 2 H+ + NADH + oxalate(2-)  (cytosol)
   Genes: WP_000716462.1 or BCAH1134_RS04850 or WP_000028383.1 or BCAH1134_RS06840
   MetaNetX MNXR100304

4. Glyoxylate:NADP+ oxidoreductase (CoA-oxalylating)
   CoA + glyoxylate + NADP+ <-> NADPH + oxalyl-CoA  (cytosol)
   Genes: WP_000840638.1 or WP_001081117.1

5. Glyoxylate synthase, reversible, EC 2.3.3.9
   CoA + H+ + L-malate <-> Acetyl-CoA + glyoxylate + H2O  (cytosol)
   Genes: 405533.4.793_44.peg
   MetaNetX MNXR3388

6. Glycolate dehydrogenase (NAD), EC 1.1.1.26
   glyoxylate + H+ + NADH -> glycolate + NAD+  (cytosol)
   Genes: ((BCAH1134_RS12765 or BCAH1134_RS05515) and (BCAH1134_RS05515 or BCAH1134_RS12765)) or (BCAH1134_RS12765 or BCAH1134_RS05515)
   MetaNetX MNXR2759

7. Glycolate oxidase, EC 1.1.3.15
   glycolate + O2 -> glyoxylate + Hydrogen peroxide  (cytosol)
   Genes: WP_000209648.1 or (unknown gene and BCAH1134_RS04905)
   Rhea 25314; KEGG R00475; MetaNetX MNXR100338

8. Glycolate Dehydrogenase (NADP), EC 1.1.1.79
   glyoxylate + H+ + NADPH -> glycolate + NADP+  (cytosol)
   Genes: (BCAH1134_RS12765 or BCAH1134_RS05515) and (BCAH1134_RS05515 or BCAH1134_RS12765)
   Rhea 10995; KEGG R00465; MetaNetX MNXR100332

9. (R)-3-Hydroxybutanoyl-CoA:NADP+ oxidoreductase
   (R)-3-hydroxybutanoyl-CoA(4-) + NADP+ <-> Acetoacetyl-CoA + H+ + NADPH  (cytosol)
   Genes: (WP_000250407.1 or BCAH1134_RS05005) or (WP_000250407.1 or BCAH1134_RS05005)
   MetaNetX MNXR11014

10. Formate Dehydrogenase, EC 1.2.1.2
   Formate + NAD+ -> CO2 + NADH  (cytosol)
   Genes: (BCAH1134_RS06745 or BCAH1134_RS01365) or (BCAH1134_RS06760 or BCAH1134_RS01360)
   Rhea 15988; KEGG R00519; MetaNetX MNXR99475

11. Phosphoglycolate Phosphatase, EC 3.1.3.18
   2-phosphonatoglycolate(3-) + H2O -> glycolate + phosphate  (cytosol)
   Genes: BCAH1134_RS23210 or BCAH1134_RS09735 or WP_001024229.1
   MetaNetX MNXR4193

12. tartronate semialdehyde reductase irreversible
   2-Hydroxy-3-oxopropanoate + H+ + NADH -> D-glycerate + NAD+  (cytosol)
   Genes: BCAH1134_RS18740 or BCAH1134_RS18740

13. tartronate semialdehyde reductase, NADP, EC 1.1.1.60
   2-Hydroxy-3-oxopropanoate + H+ + NADPH <-> D-glycerate + NADP+  (cytosol)
   Genes: BCAH1134_RS18740 or BCAH1134_RS18740
   MetaNetX MNXR6034

Genes: BCAH1134_RS12515, WP_001059250.1, WP_000250407.1, BCAH1134_RS05005, BCAH1134_RS06745, BCAH1134_RS01365, BCAH1134_RS06760, BCAH1134_RS01360, 405533.4.1244_5.peg, WP_000716462.1, BCAH1134_RS04850, WP_000028383.1, BCAH1134_RS06840, WP_000840638.1, WP_001081117.1, 405533.4.793_44.peg, BCAH1134_RS12765, BCAH1134_RS05515, WP_000209648.1, BCAH1134_RS04905, BCAH1134_RS23210, BCAH1134_RS09735, WP_001024229.1, BCAH1134_RS18740

Subsystem: Glyoxylate and dicarboxylate metabolism